Cardiolipin Biosynthesis CL(8:0/18:0/i-21:0/a-25:0) (SMP0319914)

Organism: Mus musculus
Category: Metabolite Pathway / Metabolic

Description
Cardiolipin (CL) is an important component of the inner mitochondrial membrane where it constitutes about 20% of the total lipid composition. It is essential for the optimal function of numerous enzymes that are involved in mitochondrial energy metabolism (Wikipedia). Cardiolipin biosynthesis occurs mainly in the mitochondria, but there also exists an alternative synthesis route for CDP-diacylglycerol that takes place in the endoplasmic reticulum. This second route may supplement this pathway. All membrane-localized enzymes are coloured dark green in the image. First, dihydroxyacetone phosphate (or glycerone phosphate) from glycolysis is used by the cytosolic enzyme glycerol-3-phosphate dehydrogenase [NAD(+)] to synthesize sn-glycerol 3-phosphate. Second, the mitochondrial outer membrane enzyme glycerol-3-phosphate acyltransferase esterifies an acyl-group to the sn-1 position of sn-glycerol 3-phosphate to form 1-acyl-sn-glycerol 3-phosphate (lysophosphatidic acid or LPA). Third, the enzyme 1-acyl-sn-glycerol-3-phosphate acyltransferase converts LPA into phosphatidic acid (PA or 1,2-diacyl-sn-glycerol 3-phosphate) by esterifying an acyl-group to the sn-2 position of the glycerol backbone. PA is then transferred to the inner mitochondrial membrane to continue cardiolipin synthesis. Fourth, magnesium-dependent phosphatidate cytidylyltransferase catalyzes the conversion of PA into CDP-diacylglycerol. Fifth, CDP-diacylglycerol--glycerol-3-phosphate 3-phosphatidyltransferase synthesizes phosphatidylglycerophosphate (PGP). Sixth, phosphatidylglycerophosphatase and protein-tyrosine phosphatase dephosphorylates PGP to form phosphatidylglycerol (PG). Last, cardiolipin synthase catalyzes the synthesis of cardiolipin by transferring a phosphatidyl group from a second CDP-diacylglycerol to PG. It requires a divalent metal cation cofactor.

Proteins
Glycerol-3-phosphate dehydrogenase [NAD(+)], cytoplasmic (Gpd1, P13707); Glycerol-3-phosphate dehydrogenase [NAD(+)], cytoplasmic (Gpd1, Q5DTS5); 1-Acyl-sn-glycerol-3-phosphate acyltransferase epsilon (Agpat5, Q9D1E8); 1-acyl-sn-glycerol-3-phosphate acyltransferase epsilon (Agpat5, Q8CGN6); Phosphatidate cytidylyltransferase 2 (Cds2, Q99L43); Phosphatidate cytidylyltransferase 2 (Cds2, Q6NSU1); CDP-diacylglycerol--glycerol-3-phosphate 3-phosphatidyltransferase, mitochondrial (Pgs1, Q8BHF7); CDP-diacylglycerol--glycerol-3-phosphate 3-phosphatidyltransferase, mitochondrial (Pgs1, Q8R4R7); Phosphatidylglycerophosphatase and protein-tyrosine phosphatase 1 (Ptpmt1, Q66GT5); Phosphatidylglycerophosphatase and protein-tyrosine phosphatase 1 (Ptpmt1, Q9D622); Glycerol-3-phosphate acyltransferase; Cardiolipin synthase

Genes in the diagram
Gpam, Crls1

Metabolites
CDP-DG(i-21:0/a-25:0); Coenzyme A; Cytidine monophosphate; Cytidine triphosphate; Dihydroxyacetone phosphate; Glycerol 3-phosphate; Hydrogen Ion; LysoPA(8:0/0:0); NAD; NADH; Octanoyl-CoA; PA(8:0/18:0); PG(16:0/16:0); Phosphate; Pyrophosphate; Stearoyl-CoA; Water

Reactions among these elements
1. Dihydroxyacetone phosphate + NADH => Glycerol 3-phosphate + NAD; catalyst: Glycerol-3-phosphate dehydrogenase [NAD(+)], cytoplasmic (Gpd1)
2. Octanoyl-CoA + Glycerol 3-phosphate => Coenzyme A + LysoPA(8:0/0:0); catalyst: Glycerol-3-phosphate acyltransferase (Gpam)
3. LysoPA(8:0/0:0) + Stearoyl-CoA => Coenzyme A + PA(8:0/18:0); catalyst: 1-Acyl-sn-glycerol-3-phosphate acyltransferase epsilon

References
PMID 3027100, PMID 3755721, PMID 3015943, PMID 1721057, PMID 16682971, PMID 16141072